Aromatic Compound degradation in an organism or community that the file does not name
Subsystem of A_shahii (behzadk/ParaGEM), a genome-scale metabolic model of an organism or community that the file does not name. It holds 3 reactions and 1 gene.
The model file names no subsystems; reactions are grouped by the subsystem or pathway that their identifiers have in BiGG, VMH, KEGG or MetaCyc, so a group may be only a fragment of its pathway.

reaction | equation | compartment | EC | gene rule | PMID
Benzoylsuccinyl-CoA thiolase | Coenzyme A + 4 H+ + O-Succinylbenzoyl-CoA <=> Succinyl-CoA + Benzoyl-CoA | cytosol | - | - | -
Succinyl:benzoate CoA transferase | 4 H+ + Succinyl-CoA + Benzoate <=> Succinate + Benzoyl-CoA | cytosol | - | CBK64697_1 | -
Succinyl:4-hydroxybenzoate CoA transferase | 4-Hydroxybenzoate + Succinyl-CoA <=> Succinate + 4 hydroxybenoyl CoA | cytosol | - | CBK64697_1 | -